One subsystem of Path2Models BMID000000140743, a genome-scale metabolic model of Cellulomonas flavigena (strain ATCC 482 / DSM 20109 / NCIB 8073 / NRS 134): 15 reactions and 21 genes.
The model assigns no subsystems; reactions are grouped by the KEGG pathway of their KEGG reaction, so a group may be only a fragment of its pathway. Arrows are two-way because the pipeline did not curate directions.

reaction | equation | compartment | EC | gene rule | PMID
UDP-N-acetylmuramoyl-L-alanyl-D-glutamyl-meso-2,6-diaminoheptanedioate:D-alanyl-D-alanine ligase(ADP-forming) | H(+) + UDP-N-acetylmuramoyl-L-alanyl-D-glutamyl-6-carboxy-L-lysyl-D-alanyl-D-alanine + ADP + phosphate <=> UDP-N-acetylmuramoyl-L-alanyl-D-gamma-glutamyl-meso-2,6-diaminoheptanedioate(4-) + ATP + D-alanyl-D-alanine | intracellular | 6.3.2.10, 6.3.2.15 | Cfla_1592 or MetaCyc_GHDJ_1616_MONOMER | -
D-alanine:D-alanine ligase (ADP-forming) | H(+) + D-alanyl-D-alanine + ADP + phosphate <=> 2 D-alanine zwitterion + ATP | intracellular | 6.3.2.4 | Cfla_0531 or Cfla_2310 or MetaCyc_GHDJ_538_MONOMER or MetaCyc_GHDJ_2349_MONOMER | -
UDP-N-acetylmuramoyl-L-alanyl-D-glutamyl-L-lysine:alanyl-D-alanine ligase (ADP-forming) | H(+) + ADP + UDP-N-acetyl-alpha-D-muramoyl-L-alanyl-gamma-D-glutamyl-L-lysyl-D-alanyl-D-alanine + phosphate <=> ATP + D-alanyl-D-alanine + UDP-N-acetylmuramoyl-L-alanyl-D-gamma-glutamyl-L-lysine(3-) | intracellular | 6.3.2.10 | Cfla_1592 | -
UDP-N-acetylmuramoyl-L-alanyl-D-glutamate:L-lysine gamma-ligase (ADP-forming) | H(+) + ADP + UDP-N-acetylmuramoyl-L-alanyl-D-gamma-glutamyl-L-lysine(3-) + phosphate <=> ATP + L-lysinium(1+) + UDP-N-acetylmuramoyl-L-alanyl-D-glutamate(4-) | intracellular | 6.3.2.7 | MetaCyc_GHDJ_1615_MONOMER | -
UDP-N-acetylmuramoyl-L-alanyl-D-glutamate:(L)-meso-2,6-diaminoheptanedioate gamma-ligase (ADP-forming) | H(+) + UDP-N-acetylmuramoyl-L-alanyl-D-gamma-glutamyl-meso-2,6-diaminoheptanedioate(4-) + ADP + phosphate <=> ATP + meso-2,6-diaminopimelic acid dizwitterion + UDP-N-acetylmuramoyl-L-alanyl-D-glutamate(4-) | intracellular | 6.3.2.13 | Cfla_1591 or MetaCyc_GHDJ_1615_MONOMER | -
UDP-N-acetylmuramoyl-L-alanine:D-glutamate ligase(ADP-forming) | H(+) + ADP + phosphate + UDP-N-acetylmuramoyl-L-alanyl-D-glutamate(4-) <=> UDP-N-acetylmuramoyl-L-alaninate(3-) + ATP + D-glutamate | intracellular | 6.3.2.9 | Cfla_1594 or MetaCyc_GHDJ_1618_MONOMER | -
UDP-N-acetylmuramate:L-alanine ligase (ADP-forming) | H(+) + UDP-N-acetylmuramoyl-L-alaninate(3-) + ADP + phosphate <=> ATP + L-alanine zwitterion + UDP-N-acetyl-alpha-D-muramate | intracellular | 6.3.2.8 | Cfla_1596 or MetaCyc_GHDJ_1620_MONOMER | -
UDP-N-acetylmuramate:NADP+ oxidoreductase | H(+) + NADH(2-) + UDP-N-acetyl-3-O-(1-carboxylatovinyl)-alpha-D-glucosamine <=> UDP-N-acetyl-alpha-D-muramate + NAD(+) | intracellular | 1.1.1.158 | Cfla_2688 | -
UDP-N-acetylmuramate:NADP+ oxidoreductase | H(+) + UDP-N-acetyl-3-O-(1-carboxylatovinyl)-alpha-D-glucosamine + NADPH <=> NADP(+) + UDP-N-acetyl-alpha-D-muramate | intracellular | 1.1.1.158 | Cfla_2688 or MetaCyc_GHDJ_2731_MONOMER | -
undecaprenyl-diphosphate phosphohydrolase | H2O + Undecaprenyl diphosphate <=> H(+) + ditrans,octacis-undecaprenyl phosphate + phosphate | intracellular | 3.6.1.27 | Cfla_2011 or MetaCyc_GHDJ_2044_MONOMER | -
UDPMurAc(oyl-L-Ala-D-gamma-Glu-L-Lys-D-Ala-D-Ala):undecaprenyl-phosphate phospho-N-acetylmuramoyl-pentapeptide-transferase | undecaprenyldiphosphonato-N-acetylmuramoyl-L-alanyl-D-gamma-glutamyl-L-lysyl-D-alanyl-D-alanine + UMP(2-) <=> UDP-N-acetyl-alpha-D-muramoyl-L-alanyl-gamma-D-glutamyl-L-lysyl-D-alanyl-D-alanine + ditrans,octacis-undecaprenyl phosphate | intracellular | 2.7.8.13 | Cfla_1593 | -
UDP-N-acetylmuramoyl-L-alanyl-gamma-D-glutamyl-meso-2,6-diaminopimeloyl-D-alanyl-D-alanine:undecaprenyl-phosphate phospho-N-acetylmuramoyl-pentapeptide-transferase | UDP-N-acetylmuramoyl-L-alanyl-D-glutamyl-6-carboxy-L-lysyl-D-alanyl-D-alanine + ditrans,octacis-undecaprenyl phosphate <=> N-acetylmuramoyl-L-alanyl-D-glutamyl-meso-2,6-diaminopimelyl-D-alanyl-D-alanine-diphosphoundecaprenol + UMP(2-) | intracellular | 2.7.8.13 | Cfla_1593 or MetaCyc_GHDJ_1617_MONOMER | -
UDP-N-acetyl-D-glucosamine:undecaprenyl-diphospho-N-acetylmuramoyl-L-alanyl-gamma-D-glutamyl-meso-2,6-diaminopimeloyl-D-alanyl-D-alanine 4-beta-N-acetylglucosaminlytransferase | H(+) + N-acetylmuramoyl-L-alanyl-D-glutamyl-meso-2,6-diaminopimelyl-D-alanyl-D-alanine-diphosphoundecaprenyl-N-acetylglucosamine + UDP <=> N-acetylmuramoyl-L-alanyl-D-glutamyl-meso-2,6-diaminopimelyl-D-alanyl-D-alanine-diphosphoundecaprenol + UDP-N-acetyl-alpha-D-glucosamine(2-) | intracellular | 2.4.1.227 | MetaCyc_GHDJ_1620_MONOMER | -
Phosphoenolpyruvate:UDP-N-acetyl-D-glucosamine 1-carboxyvinyl-transferase | UDP-N-acetyl-alpha-D-glucosamine(2-) + phosphoenolpyruvate <=> UDP-N-acetyl-3-O-(1-carboxylatovinyl)-alpha-D-glucosamine + phosphate | intracellular | 2.5.1.7 | Cfla_2314 or MetaCyc_GHDJ_2353_MONOMER | -
[poly-N-acetyl-D-glucosaminyl-(1->4)-(N-acetyl-D-muramoylpentapeptide)]-diphosphoundecaprenol:[N-acetyl-D-glucosaminyl-(1->4)-N-acetyl-D-muramoylpentapeptide]-diphosphoundecaprenol polysaccharidetransferase | [GlcNAc-(1->4)-Mur2Ac(oyl-L-Ala-g-D-Glu-A2pm-D-Ala-D-Ala)]n-diphosphoundecaprenol + Undecaprenyl diphosphate <=> [GlcNAc-(1->4)-Mur2Ac(oyl-L-Ala-g-D-Glu-A2pm-D-Ala-D-Ala)]n-diphosphoundecaprenol + N-acetylmuramoyl-L-alanyl-D-glutamyl-meso-2,6-diaminopimelyl-D-alanyl-D-alanine-diphosphoundecaprenyl-N-acetylglucosamine | intracellular | 2.4.1.129 | Cfla_0027 | -

Subsystem: Peptidoglycan biosynthesis